Alanine and Aspartate Metabolism in Bacillus pseudomycoides DSM 12442
Subsystem of EMBL GEMs Bacillus pseudomycoides DSM 12442, a genome-scale metabolic model of Bacillus pseudomycoides DSM 12442. It holds 8 reactions and 10 genes.
The model file names no subsystems; reactions are grouped by the subsystem or pathway that their identifiers have in BiGG, VMH, KEGG or MetaCyc, so a group may be only a fragment of its pathway.

1. Alanine racemase, EC 5.1.1.1
   L-Alanine <-> D-Alanine  (cytosol)
   Genes: alr or alr

2. L-alanine transaminase, EC 2.6.1.2
   2-Oxoglutarate + L-Alanine <-> L-Glutamate + Pyruvate  (cytosol)
   Genes: pdxR or BPMYX0001_RS21220

3. Aspartate transaminase, EC 2.6.1.1
   2-Oxoglutarate + L-Aspartate <-> L-Glutamate + Oxaloacetate  (cytosol)
   Genes: aspB or BPMYX0001_RS12060 or pdxR

4. L-asparaginase, EC 3.5.1.38
   L-Asparagine + H2O -> L-Aspartate + Ammonium  (cytosol)
   Genes: BPMYX0001_RS06890

5. Asparagine synthase (glutamine-hydrolysing), EC 6.3.5.4
   L-Aspartate + ATP + L-Glutamine + H2O -> AMP + L-Asparagine + L-Glutamate + H+ + Diphosphate  (cytosol)
   Genes: asnB or asnB

6. Asparagine synthetase, EC 6.3.1.1
   L-Aspartate + ATP + Ammonium -> AMP + L-Asparagine + H+ + Diphosphate  (cytosol)
   Genes: asnA

7. L-aspartate oxidase, EC 1.4.3.2
   L-Aspartate + H2O + O2 -> Hydrogen peroxide + Ammonium + Oxaloacetate  (cytosol)
   Genes: nadB

8. L-aspartase, EC 4.3.1.1
   L-Aspartate -> Fumarate + Ammonium  (cytosol)
   Genes: aspA